Glyoxylate and dicarboxylate metabolism in Streptococcus uberis
Subsystem of 1349.244 (emmamglass/Bacterial_Pathogens_GENRE_Database), a genome-scale metabolic model of Streptococcus uberis. It holds 5 reactions and 9 genes.
The model file names no subsystems; reactions are grouped by the subsystem or pathway that their identifiers have in BiGG, VMH, KEGG or MetaCyc, so a group may be only a fragment of its pathway.
Identifiers like sub:SUB1850 are KEGG genes, often of other species, which seem to stand in for this genome's matching genes.

1. Phosphoglycolate Phosphatase, Glyoxysomal (rxn35247_c), EC 3.1.3.18
   2-Phosphoglycolate + H2O → Glycolate + Phosphate  (cytosol)
   Genes: sub:SUB1850 or sagi:MSA_8460 or rgn:RGna_11725 or orn:DV701_13055

2. CAT (rxn31381_c), EC 1.11.1.21, 1.11.1.6
   2 H2O2 → 2 H2O + O2  (cytosol)
   Genes: rsa:RSal33209_0845

3. Aminomethyltransferase (rxn19763_c), EC 1.4.4.2, 1.8.1.4, 2.1.2.10
   NAD + Glycine + Tetrahydrofolate ⇌ NADH + CO2 + NH3 + 5-10-Methylenetetrahydrofolate  (cytosol)
   Genes: sub:SUB1100

4. 2-Keto-4-Hydroxyglutaric Aldolase (rxn18964_c), EC 4.1.3.16, 4.1.3.42
   4-Hydroxy-2-oxoglutarate ⇌ Glyoxalate + Pyruvate  (cytosol)
   Genes: sub:SUB1204 or sub:SUB1601

5. (2S)-ethylmalonyl-CoA epimerase (rxn16825_c), EC 5.1.99.1
   Ethylmalonyl-CoA ⇌ (2R)-ethylmalonyl-CoA  (cytosol)
   Genes: mfun:GXM21_09815